One subsystem of Model Exported from COBRA Toolbox (francescodc87/Multi-omics-study-of-Planobispora-rosea), a genome-scale metabolic model of an organism or community that the file does not name: 126 reactions and 170 genes.
The model file names no subsystems; reactions are grouped by the subsystem or pathway that their identifiers have in BiGG, VMH, KEGG or MetaCyc, so a group may be only a fragment of its pathway.

1. Chitin degradation (chitinase), EC 3.2.1.14
   Chitin monomer [extracellular] + H2O [cytoplasm] <-> N-Acetyl-D-glucosamine [extracellular] + H+ [extracellular]
   Genes: COBRAProtein1 [EV45_RS07450] or COBRAProtein1 [EV45_RS07450] or COBRAProtein2 [EV45_RS27295] or COBRAProtein3 [EV45_RS26440] or COBRAProtein2 [EV45_RS27295] or COBRAProtein9 [EV45_RS02910] or COBRAProtein11 [EV45_RS17440] or COBRAProtein6 [EV45_RS38715] or COBRAProtein8 [EV45_RS08040] or COBRAProtein11 [EV45_RS17440] or COBRAProtein10 [EV45_RS08030] or COBRAProtein8 [EV45_RS08040] or COBRAProtein12 [EV45_RS29815]

2. N-Acetyl-D-glucosamine transport via PEP:Pyr PTS
   N-Acetyl-D-glucosamine [extracellular] + Phosphoenolpyruvate [cytoplasm] -> N-Acetyl-D-glucosamine 6-phosphate [cytoplasm] + Pyruvate [cytoplasm]
   Genes: COBRAProtein965 [EV45_RS05765] and COBRAProtein967 [EV45_RS05750] and COBRAProtein967 [EV45_RS05750] and COBRAProtein964 [EV45_RS05780] and COBRAProtein968 [EV45_RS05775]

3. inorganic diphosphatase (one proton translocation), EC 3.6.1.1
   H2O [cytoplasm] + Diphosphate [cytoplasm] -> H+ [extracellular] + 2 Phosphate [cytoplasm]
   Genes: COBRAProtein177 [EV45_RS01625]

4. calcium (Ca+2) transport in/out via proton antiport
   Calcium [cytoplasm] + H+ [extracellular] <-> Calcium [extracellular] + H+ [cytoplasm]
   Genes: COBRAProtein613 [EV45_RS02795]

5. Cadmium (Cd+2) ABC transporter
   ATP [cytoplasm] + Cadmium [cytoplasm] + H2O [cytoplasm] -> ADP [cytoplasm] + Cadmium [extracellular] + H+ [cytoplasm] + Phosphate [cytoplasm]
   Genes: COBRAProtein614 [EV45_RS35305]

6. cadmium (Cd+2) transport in/out via proton antiport
   Cadmium [cytoplasm] + H+ [extracellular] <-> Cadmium [extracellular] + H+ [cytoplasm]
   Genes: COBRAProtein617 [EV45_RS05615] or COBRAProtein616 [EV45_RS23060] or COBRAProtein617 [EV45_RS05615] or COBRAProtein618 [EV45_RS24855]

7. chloride transport out via proton antiport (2:1)
   2 Chloride [extracellular] + H+ [cytoplasm] -> 2 Chloride [cytoplasm] + H+ [extracellular]
   Genes: COBRAProtein620 [SCO6320_ESSENTIAL]

8. ferricoelichelin transport via ABC system
   ATP [cytoplasm] + Ferricoelichelin [extracellular] + H2O [cytoplasm] -> ADP [cytoplasm] + Ferricoelichelin [cytoplasm] + H+ [cytoplasm] + Phosphate [cytoplasm]
   Genes: (COBRAProtein624 [EV45_RS30630] and COBRAProtein625 [EV45_RS30625] and COBRAProtein626 [EV45_RS30620] and COBRAProtein623 [EV45_RS35825]) or (COBRAProtein627 [EV45_RS11220] and COBRAProtein628 [EV45_RS11225] and COBRAProtein629 [EV45_RS11230])

9. coelichelin secretion
   Coelichelin (unloaded) [cytoplasm] + H+ [extracellular] -> Coelichelin (unloaded) [extracellular] + H+ [cytoplasm]
   Genes: COBRAProtein630 [EV45_RS35795] and COBRAProtein631 [EV45_RS35800]

10. Copper (Cu +1) ABC transporter
   ATP [cytoplasm] + Cu+ [cytoplasm] + H2O [cytoplasm] -> ADP [cytoplasm] + Cu+ [extracellular] + H+ [cytoplasm] + Phosphate [cytoplasm]
   Genes: COBRAProtein633 [EV45_RS02980] or COBRAProtein633 [EV45_RS02980]

11. Copper (Cu+2) ABC transporter
   ATP [cytoplasm] + Cu2+ [cytoplasm] + H2O [cytoplasm] -> ADP [cytoplasm] + Cu2+ [extracellular] + H+ [cytoplasm] + Phosphate [cytoplasm]
   Genes: COBRAProtein614 [EV45_RS35305]

12. ferrioxamine B transport via ABC system
   ATP [cytoplasm] + Ferrioxamine B [extracellular] + H2O [cytoplasm] -> ADP [cytoplasm] + Ferrioxamine B [cytoplasm] + H+ [cytoplasm] + Phosphate [cytoplasm]
   Genes: (COBRAProtein627 [EV45_RS11220] and COBRAProtein628 [EV45_RS11225] and COBRAProtein629 [EV45_RS11230]) or COBRAProtein641 [EV45_RS11695]

13. desferrioxamine B secretion
   Ferrioxamine B (unloaded) [cytoplasm] + H+ [extracellular] -> Ferrioxamine B (unloaded) [extracellular] + H+ [cytoplasm]

14. ferrioxamine E transport via ABC system
   ATP [cytoplasm] + Ferrioxamine E [extracellular] + H2O [cytoplasm] -> ADP [cytoplasm] + Ferrioxamine E [cytoplasm] + H+ [cytoplasm] + Phosphate [cytoplasm]
   Genes: COBRAProtein641 [EV45_RS11695]

15. desferrioxamine E secretion
   Ferrioxamine E (unloaded) [cytoplasm] + H+ [extracellular] -> Ferrioxamine E (unloaded) [extracellular] + H+ [cytoplasm]

16. magnesium (+2) transport in via diffusion
   magnesium [extracellular] -> magnesium [cytoplasm]
   Genes: COBRAProtein621 [EV45_RS01220] or COBRAProtein622 [EV45_RS01360]

17. Magnesium (Mg+2) ABC transporter  (uptake)
   ATP [cytoplasm] + H2O [cytoplasm] + magnesium [extracellular] -> ADP [cytoplasm] + H+ [cytoplasm] + magnesium [cytoplasm] + Phosphate [cytoplasm]
   Genes: COBRAProtein646 [EV45_RS16150]

18. molybdate transport via ABC system, EC 3.6.3.29
   ATP [cytoplasm] + H2O [cytoplasm] + Molybdate [extracellular] -> ADP [cytoplasm] + H+ [cytoplasm] + Molybdate [cytoplasm] + Phosphate [cytoplasm]
   Genes: COBRAProtein649 [EV45_RS35765] and COBRAProtein648 [EV45_RS35770] and COBRAProtein647 [EV45_RS35775]

19. sodium proton antiporter (H:NA is 2)
   2 H+ [extracellular] + Sodium [cytoplasm] -> 2 H+ [cytoplasm] + Sodium [extracellular]
   Genes: COBRAProtein652 [EV45_RS01565] or COBRAProtein652 [EV45_RS01565] or COBRAProtein652 [EV45_RS01565] or COBRAProtein652 [EV45_RS01565]

20. phosphate transport via ABC system (uptake)
   ATP [cytoplasm] + H2O [cytoplasm] + Phosphate [extracellular] -> ADP [cytoplasm] + H+ [cytoplasm] + 2 Phosphate [cytoplasm]
   Genes: COBRAProtein664 [EV45_RS31890] and COBRAProtein666 [EV45_RS31880] and COBRAProtein670 [EV45_RS31875]

21. sulfate transport in via proton symport
   H+ [extracellular] + Sulfate [extracellular] -> H+ [cytoplasm] + Sulfate [cytoplasm]
   Genes: COBRAProtein671 [EV45_RS08190]

22. sulfate transport via ABC system, EC 3.6.3.25
   ATP [cytoplasm] + H2O [cytoplasm] + Sulfate [extracellular] -> ADP [cytoplasm] + H+ [cytoplasm] + Phosphate [cytoplasm] + Sulfate [cytoplasm]
   Genes: COBRAProtein649 [EV45_RS35765] and COBRAProtein648 [EV45_RS35770] and COBRAProtein647 [EV45_RS35775]

23. tungstate transport via ABC system
   ATP [cytoplasm] + H2O [cytoplasm] + tungstate [extracellular] -> ADP [cytoplasm] + H+ [cytoplasm] + Phosphate [cytoplasm] + tungstate [cytoplasm]
   Genes: COBRAProtein649 [EV45_RS35765] and COBRAProtein648 [EV45_RS35770] and COBRAProtein647 [EV45_RS35775]

24. 1,4-alpha-D-glucan transport via ABC system
   1,4-alpha-D-glucan [extracellular] + ATP [cytoplasm] + H2O [cytoplasm] -> 1,4-alpha-D-glucan [cytoplasm] + ADP [cytoplasm] + H+ [cytoplasm] + Phosphate [cytoplasm]
   Genes: COBRAProtein953 [EV45_RS15315] and COBRAProtein954 [EV45_RS15310] and COBRAProtein955 [EV45_RS15305] and COBRAProtein956 [EV45_RS24535]

25. 5-Methylthio-D-ribose transport via proton symport
   5-Methylthio-D-ribose [cytoplasm] + H+ [cytoplasm] -> 5-Methylthio-D-ribose [extracellular] + H+ [extracellular]

26. D-arabinitol transport via ABC system
   D-Arabinitol [extracellular] + ATP [cytoplasm] + H2O [cytoplasm] -> D-Arabinitol [cytoplasm] + ADP [cytoplasm] + H+ [cytoplasm] + Phosphate [cytoplasm]
   Genes: COBRAProtein954 [EV45_RS15310] and COBRAProtein961 [EV45_RS09065] and COBRAProtein1117 [EV45_RS11805] and COBRAProtein956 [EV45_RS24535]

27. O-Acetyl-L-serine transport via facilitated transport
   O-Acetyl-L-serine [cytoplasm] <-> O-Acetyl-L-serine [extracellular]
   Genes: COBRAProtein969 [EV45_RS01175]

28. Na+/Acetate symport
   Acetate [extracellular] + Sodium [extracellular] -> Acetate [cytoplasm] + Sodium [cytoplasm]
   Genes: COBRAProtein970 [EV45_RS24005]

29. adenosine transport in via proton symport, reversible
   Adenosine [extracellular] + H+ [extracellular] <-> Adenosine [cytoplasm] + H+ [cytoplasm]

30. L-alanine transport via ABC system
   L-Alanine [extracellular] + ATP [cytoplasm] + H2O [cytoplasm] -> ADP [cytoplasm] + L-Alanine [cytoplasm] + H+ [cytoplasm] + Phosphate [cytoplasm]
   Genes: (COBRAProtein981 [EV45_RS14105] and COBRAProtein982 [EV45_RS14110] and COBRAProtein979 [EV45_RS14095] and COBRAProtein980 [EV45_RS14100] and COBRAProtein978 [EV45_RS14090]) or (COBRAProtein988 [EV45_RS13810] and COBRAProtein989 [EV45_RS13815] and COBRAProtein984 [EV45_RS22215] and COBRAProtein985 [EV45_RS13805] and COBRAProtein983 [EV45_RS13795]) or (COBRAProtein988 [EV45_RS13810] and COBRAProtein989 [EV45_RS13815] and COBRAProtein990 [EV45_RS16895] and COBRAProtein991 [EV45_RS16900] and COBRAProtein992 [EV45_RS22220])

31. L-arabinose transport via ABC system, EC 3.6.3.17
   L-Arabinose [extracellular] + ATP [cytoplasm] + H2O [cytoplasm] -> ADP [cytoplasm] + L-Arabinose [cytoplasm] + H+ [cytoplasm] + Phosphate [cytoplasm]
   Genes: COBRAProtein1096 [EV45_RS31550] and COBRAProtein1104 [EV45_RS31545] and COBRAProtein1013 [EV45_RS31540]

32. Arginine/agmatine antiport
   Agmatine [cytoplasm] + L-Arginine [extracellular] <-> Agmatine [extracellular] + L-Arginine [cytoplasm]
   Genes: COBRAProtein963 [EV45_RS15875]

33. L-asparagine reversible transport via proton symport
   L-Asparagine [extracellular] + H+ [extracellular] <-> L-Asparagine [cytoplasm] + H+ [cytoplasm]
   Genes: COBRAProtein1020 [EV45_RS21820]

34. arsenite efflux via ATP hydrolysis
   arsenite [cytoplasm] + ATP [cytoplasm] + H2O [cytoplasm] -> ADP [cytoplasm] + arsenite [extracellular] + H+ [cytoplasm] + Phosphate [cytoplasm]
   Genes: COBRAProtein1021 [EV45_RS01505] or COBRAProtein1022 [EV45_RS01500]

35. L-aspartate transport via ABC system, EC 3.6.3.21
   L-Aspartate [extracellular] + ATP [cytoplasm] + H2O [cytoplasm] -> ADP [cytoplasm] + L-Aspartate [cytoplasm] + H+ [cytoplasm] + Phosphate [cytoplasm]
   Genes: COBRAProtein1027 [EV45_RS09205] and COBRAProtein1024 [EV45_RS09190] and COBRAProtein1025 [EV45_RS09195] and COBRAProtein1026 [EV45_RS14190]

36. beta-alanine transport in via proton symport
   beta-Alanine [extracellular] + H+ [extracellular] -> beta-Alanine [cytoplasm] + H+ [cytoplasm]
   Genes: COBRAProtein963 [EV45_RS15875]

37. Cobinamide transport via ABC system (uptake)
   ATP [cytoplasm] + Cobinamide [extracellular] + H2O [cytoplasm] -> ADP [cytoplasm] + Cobinamide [cytoplasm] + H+ [cytoplasm] + Phosphate [cytoplasm]

38. cellobiose transport via ABC system
   ATP [cytoplasm] + Cellobiose [extracellular] + H2O [cytoplasm] -> ADP [cytoplasm] + Cellobiose [cytoplasm] + H+ [cytoplasm] + Phosphate [cytoplasm]
   Genes: (COBRAProtein1034 [EV45_RS11795] and COBRAProtein1035 [EV45_RS11800] and COBRAProtein1033 [EV45_RS11790] and COBRAProtein956 [EV45_RS24535]) or (COBRAProtein1034 [EV45_RS11795] and COBRAProtein1035 [EV45_RS11800] and COBRAProtein1077 [EV45_RS15190] and COBRAProtein956 [EV45_RS24535])

39. choline transport via ABC system
   ATP [cytoplasm] + Choline [extracellular] + H2O [cytoplasm] -> ADP [cytoplasm] + Choline [cytoplasm] + H+ [cytoplasm] + Phosphate [cytoplasm]
   Genes: (COBRAProtein1040 [EV45_RS31365] and COBRAProtein1039 [EV45_RS31355] and COBRAProtein1039 [EV45_RS31355] and COBRAProtein1046 [EV45_RS31350]) or (COBRAProtein1040 [EV45_RS31365] and COBRAProtein1044 [EV45_RS31360] and COBRAProtein1039 [EV45_RS31355] and COBRAProtein1046 [EV45_RS31350])

40. citrate transport out via proton antiport
   Citrate [cytoplasm] + H+ [extracellular] -> Citrate [extracellular] + H+ [cytoplasm]

41. D-alanine transport in via proton symport
   D-Alanine [extracellular] + H+ [extracellular] -> D-Alanine [cytoplasm] + H+ [cytoplasm]
   Genes: COBRAProtein963 [EV45_RS15875]

42. Dihydroxyacetone transport via facilitated diffusion
   Dihydroxyacetone [extracellular] <-> Dihydroxyacetone [cytoplasm]

43. epimelibiose transport in via symport
   Epimelibiose [extracellular] + H+ [extracellular] -> Epimelibiose [cytoplasm] + H+ [cytoplasm]

44. ethanol reversible transport via diffusion
   Ethanol [extracellular] <-> Ethanol [cytoplasm]
   Genes: none (spontaneous)

45. formaldehyde transport via diffusion
   Formaldehyde [extracellular] <-> Formaldehyde [cytoplasm]
   Genes: none (spontaneous)

46. formate transport via diffusion
   Formate [cytoplasm] -> Formate [extracellular]
   Genes: none (spontaneous)

47. 1-alpha-D-Galactosyl-myo-inositol transport in via symport
   1-alpha-D-Galactosyl-myo-inositol [extracellular] + H+ [extracellular] -> 1-alpha-D-Galactosyl-myo-inositol [cytoplasm] + H+ [cytoplasm]

48. galactosylglycerol transport in via symport
   Galactosylglycerol [extracellular] + H+ [extracellular] -> Galactosylglycerol [cytoplasm] + H+ [cytoplasm]

49. L-glutamine transport via ABC system, EC 3.6.3.21
   ATP [cytoplasm] + L-Glutamine [extracellular] + H2O [cytoplasm] -> ADP [cytoplasm] + L-Glutamine [cytoplasm] + H+ [cytoplasm] + Phosphate [cytoplasm]
   Genes: COBRAProtein1066 [EV45_RS13865] and COBRAProtein1016 [EV45_RS13860] and COBRAProtein1068 [EV45_RS29225]

50. L-glutamate transport via ABC system, EC 3.6.3.21
   ATP [cytoplasm] + L-Glutamate [extracellular] + H2O [cytoplasm] -> ADP [cytoplasm] + L-Glutamate [cytoplasm] + H+ [cytoplasm] + Phosphate [cytoplasm]
   Genes: COBRAProtein1027 [EV45_RS09205] and COBRAProtein1024 [EV45_RS09190] and COBRAProtein1025 [EV45_RS09195] and COBRAProtein1026 [EV45_RS14190]

51. L-glutamate transport via proton symport, reversible
   L-Glutamate [extracellular] + H+ [extracellular] <-> L-Glutamate [cytoplasm] + H+ [cytoplasm]
   Genes: COBRAProtein1029 [EV45_RS13280]

52. Glycine betaine transport via ABC system
   ATP [cytoplasm] + Glycine betaine [extracellular] + H2O [cytoplasm] -> ADP [cytoplasm] + Glycine betaine [cytoplasm] + H+ [cytoplasm] + Phosphate [cytoplasm]
   Genes: (COBRAProtein1040 [EV45_RS31365] and COBRAProtein1039 [EV45_RS31355] and COBRAProtein1039 [EV45_RS31355] and COBRAProtein1046 [EV45_RS31350]) or (COBRAProtein1040 [EV45_RS31365] and COBRAProtein1044 [EV45_RS31360] and COBRAProtein1039 [EV45_RS31355] and COBRAProtein1046 [EV45_RS31350])

53. Glycine betaine transport via proton symport
   Glycine betaine [extracellular] + H+ [extracellular] -> Glycine betaine [cytoplasm] + H+ [cytoplasm]
   Genes: COBRAProtein1071 [EV45_RS32790] or COBRAProtein1071 [EV45_RS32790] or COBRAProtein1071 [EV45_RS32790]

54. D-glycerate transport via proton symport, reversible
   (R)-Glycerate [extracellular] + H+ [extracellular] <-> (R)-Glycerate [cytoplasm] + H+ [cytoplasm]
   Genes: COBRAProtein1063 [EV45_RS12855]

55. glycolate transport via sodium symport
   Glycolate [extracellular] + Sodium [extracellular] -> Glycolate [cytoplasm] + Sodium [cytoplasm]
   Genes: COBRAProtein970 [EV45_RS24005]

56. h2s transport
   Hydrogen sulfide [extracellular] <-> Hydrogen sulfide [cytoplasm]
   Genes: none (spontaneous)

57. L-histidine reversible transport via proton symport
   H+ [extracellular] + L-Histidine [extracellular] <-> H+ [cytoplasm] + L-Histidine [cytoplasm]
   Genes: COBRAProtein963 [EV45_RS15875]

58. L-homoserineserine efflux via proton symport
   H+ [extracellular] + L-Homoserine [cytoplasm] -> H+ [cytoplasm] + L-Homoserine [extracellular]
   Genes: COBRAProtein1074 [EV45_RS06305]

59. L-isoleucine transport via ABC system
   ATP [cytoplasm] + H2O [cytoplasm] + L-Isoleucine [extracellular] -> ADP [cytoplasm] + H+ [cytoplasm] + L-Isoleucine [cytoplasm] + Phosphate [cytoplasm]
   Genes: (COBRAProtein981 [EV45_RS14105] and COBRAProtein982 [EV45_RS14110] and COBRAProtein979 [EV45_RS14095] and COBRAProtein980 [EV45_RS14100] and COBRAProtein978 [EV45_RS14090]) or (COBRAProtein988 [EV45_RS13810] and COBRAProtein989 [EV45_RS13815] and COBRAProtein984 [EV45_RS22215] and COBRAProtein985 [EV45_RS13805] and COBRAProtein983 [EV45_RS13795]) or (COBRAProtein988 [EV45_RS13810] and COBRAProtein989 [EV45_RS13815] and COBRAProtein990 [EV45_RS16895] and COBRAProtein991 [EV45_RS16900] and COBRAProtein992 [EV45_RS22220])

60. Na+/myo-inositol symporter
   myo-Inositol [extracellular] + Sodium [extracellular] -> myo-Inositol [cytoplasm] + Sodium [cytoplasm]
   Genes: COBRAProtein1062 [EV45_RS09005]

61. inosine transport in via proton symport, reversible
   H+ [extracellular] + Inosine [extracellular] <-> H+ [cytoplasm] + Inosine [cytoplasm]

62. Lactose transport via ABC system
   ATP [cytoplasm] + H2O [cytoplasm] + Lactose [extracellular] -> ADP [cytoplasm] + H+ [cytoplasm] + Lactose [cytoplasm] + Phosphate [cytoplasm]
   Genes: COBRAProtein1078 [EV45_RS28865] and COBRAProtein1079 [EV45_RS05000] and COBRAProtein1077 [EV45_RS15190]

63. L-leucine transport via ABC system
   ATP [cytoplasm] + H2O [cytoplasm] + L-Leucine [extracellular] -> ADP [cytoplasm] + H+ [cytoplasm] + L-Leucine [cytoplasm] + Phosphate [cytoplasm]
   Genes: (COBRAProtein981 [EV45_RS14105] and COBRAProtein982 [EV45_RS14110] and COBRAProtein979 [EV45_RS14095] and COBRAProtein980 [EV45_RS14100] and COBRAProtein978 [EV45_RS14090]) or (COBRAProtein988 [EV45_RS13810] and COBRAProtein989 [EV45_RS13815] and COBRAProtein984 [EV45_RS22215] and COBRAProtein985 [EV45_RS13805] and COBRAProtein983 [EV45_RS13795]) or (COBRAProtein988 [EV45_RS13810] and COBRAProtein989 [EV45_RS13815] and COBRAProtein990 [EV45_RS16895] and COBRAProtein991 [EV45_RS16900] and COBRAProtein992 [EV45_RS22220])

64. Lipoate transport via proton symport
   H+ [extracellular] + Lipoate [extracellular] -> H+ [cytoplasm] + Lipoate [cytoplasm]

65. L-lysine transport in via proton symport
   H+ [extracellular] + L-Lysine [extracellular] -> H+ [cytoplasm] + L-Lysine [cytoplasm]
   Genes: COBRAProtein963 [EV45_RS15875]

66. L-Lyxose transport via proton symport
   H+ [extracellular] + L-Lyxose [extracellular] -> H+ [cytoplasm] + L-Lyxose [cytoplasm]

67. L-malate transport out via proton antiport
   H+ [extracellular] + L-Malate [cytoplasm] -> H+ [cytoplasm] + L-Malate [extracellular]

68. maltose transport via ABC system, EC 3.6.3.19
   ATP [cytoplasm] + H2O [cytoplasm] + Maltose [extracellular] -> ADP [cytoplasm] + H+ [cytoplasm] + Maltose [cytoplasm] + Phosphate [cytoplasm]
   Genes: COBRAProtein953 [EV45_RS15315] and COBRAProtein954 [EV45_RS15310] and COBRAProtein955 [EV45_RS15305] and COBRAProtein956 [EV45_RS24535]

69. maltohexaose transport via ABC system
   ATP [cytoplasm] + H2O [cytoplasm] + Maltohexaose [extracellular] -> ADP [cytoplasm] + H+ [cytoplasm] + Maltohexaose [cytoplasm] + Phosphate [cytoplasm]
   Genes: COBRAProtein953 [EV45_RS15315] and COBRAProtein954 [EV45_RS15310] and COBRAProtein955 [EV45_RS15305] and COBRAProtein956 [EV45_RS24535]

70. Maltotriose transport via ABC system, EC 3.6.3
   ATP [cytoplasm] + H2O [cytoplasm] + Maltotriose [extracellular] -> ADP [cytoplasm] + H+ [cytoplasm] + Maltotriose [cytoplasm] + Phosphate [cytoplasm]
   Genes: COBRAProtein953 [EV45_RS15315] and COBRAProtein954 [EV45_RS15310] and COBRAProtein955 [EV45_RS15305] and COBRAProtein956 [EV45_RS24535]

71. melibiitol transport in via symport
   H+ [extracellular] + Melibiitol [extracellular] -> H+ [cytoplasm] + Melibiitol [cytoplasm]

72. L-methionine transport via ABC system
   ATP [cytoplasm] + H2O [cytoplasm] + L-Methionine [extracellular] -> ADP [cytoplasm] + H+ [cytoplasm] + L-Methionine [cytoplasm] + Phosphate [cytoplasm]
   Genes: COBRAProtein1082 [EV45_RS15030] and COBRAProtein1081 [EV45_RS15035] and COBRAProtein1080 [EV45_RS15040]

73. mannitol transport via ABC system
   ATP [cytoplasm] + H2O [cytoplasm] + D-Mannitol [extracellular] -> ADP [cytoplasm] + H+ [cytoplasm] + D-Mannitol [cytoplasm] + Phosphate [cytoplasm]
   Genes: COBRAProtein954 [EV45_RS15310] and COBRAProtein961 [EV45_RS09065] and COBRAProtein1117 [EV45_RS11805] and COBRAProtein956 [EV45_RS24535]

74. NMN permease
   NMN [extracellular] -> NMN [cytoplasm]
   Genes: COBRAProtein1083 [EV45_RS13215]

75. Orotate transport via proton symport (2 H)
   2 H+ [extracellular] + Orotate [extracellular] -> 2 H+ [cytoplasm] + Orotate [cytoplasm]
   Genes: COBRAProtein1029 [EV45_RS13280]

76. phenylacetaldehyde reversible transport via proton symport
   H+ [extracellular] + Phenylacetaldehyde [extracellular] <-> H+ [cytoplasm] + Phenylacetaldehyde [cytoplasm]

77. L-phenylalanine reversible transport via proton symport
   H+ [extracellular] + L-Phenylalanine [extracellular] <-> H+ [cytoplasm] + L-Phenylalanine [cytoplasm]
   Genes: COBRAProtein963 [EV45_RS15875]

78. Na+/Propionate symporter
   Sodium [extracellular] + Propionate (n-C3:0) [extracellular] -> Sodium [cytoplasm] + Propionate (n-C3:0) [cytoplasm]
   Genes: COBRAProtein1084 [EV45_RS18165]

79. L-proline transport via ABC system
   ATP [cytoplasm] + H2O [cytoplasm] + L-Proline [extracellular] -> ADP [cytoplasm] + H+ [cytoplasm] + Phosphate [cytoplasm] + L-Proline [cytoplasm]
   Genes: COBRAProtein1087 [EV45_RS07550] and COBRAProtein1088 [EV45_RS07545] and COBRAProtein1089 [EV45_RS07540]

80. putrescine transport via ABC system, EC 3.6.3.31
   ATP [cytoplasm] + H2O [cytoplasm] + Putrescine [extracellular] -> ADP [cytoplasm] + H+ [cytoplasm] + Phosphate [cytoplasm] + Putrescine [cytoplasm]
   Genes: COBRAProtein638 [EV45_RS07870] and COBRAProtein1093 [EV45_RS07880] and COBRAProtein1094 [EV45_RS07885] and COBRAProtein1090 [EV45_RS07875] and COBRAProtein1090 [EV45_RS07875]

81. pyridoxamine import
   Pyridoxamine [extracellular] -> Pyridoxamine [cytoplasm]

82. pyridoxine import
   Pyridoxine [extracellular] -> Pyridoxine [cytoplasm]

83. pyridoxal import
   Pyridoxal [extracellular] -> Pyridoxal [cytoplasm]

84. raffinose transport in via symport
   H+ [extracellular] + Raffinose [extracellular] -> H+ [cytoplasm] + Raffinose [cytoplasm]

85. D-ribose transport via ABC system, EC 3.6.3.17
   ATP [cytoplasm] + H2O [cytoplasm] + D-Ribose [extracellular] -> ADP [cytoplasm] + H+ [cytoplasm] + Phosphate [cytoplasm] + D-Ribose [cytoplasm]
   Genes: COBRAProtein1101 [EV45_RS18485] and COBRAProtein1100 [EV45_RS18480] and COBRAProtein1099 [EV45_RS18475]

86. salicin transport via PEP:Pyr PTS
   Phosphoenolpyruvate [cytoplasm] + Salicin [extracellular] -> Pyruvate [cytoplasm] + Salicin 6-phosphate [cytoplasm]

87. D-sorbitol transport via ABC system
   ATP [cytoplasm] + H2O [cytoplasm] + D-Sorbitol [extracellular] -> ADP [cytoplasm] + H+ [cytoplasm] + Phosphate [cytoplasm] + D-Sorbitol [cytoplasm]
   Genes: COBRAProtein954 [EV45_RS15310] and COBRAProtein961 [EV45_RS09065] and COBRAProtein1117 [EV45_RS11805] and COBRAProtein956 [EV45_RS24535]

88. L-serine reversible transport via proton symport
   H+ [extracellular] + L-Serine [extracellular] <-> H+ [cytoplasm] + L-Serine [cytoplasm]

89. shikimate transport in via proton symport
   H+ [extracellular] + Shikimate [extracellular] -> H+ [cytoplasm] + Shikimate [cytoplasm]
   Genes: COBRAProtein1071 [EV45_RS32790]

90. spermidine transport via ABC system, EC 3.6.3.31
   ATP [cytoplasm] + H2O [cytoplasm] + Spermidine [extracellular] -> ADP [cytoplasm] + H+ [cytoplasm] + Phosphate [cytoplasm] + Spermidine [cytoplasm]
   Genes: COBRAProtein638 [EV45_RS07870] and COBRAProtein1093 [EV45_RS07880] and COBRAProtein1094 [EV45_RS07885] and COBRAProtein1090 [EV45_RS07875] and COBRAProtein1090 [EV45_RS07875]

91. D-tartrate transport via proton symport (3 H)
   3 H+ [extracellular] + D-tartrate [extracellular] -> 3 H+ [cytoplasm] + D-tartrate [cytoplasm]

92. taurine transport via ABC system, EC 3.6.3.36
   ATP [cytoplasm] + H2O [cytoplasm] + Taurine [extracellular] -> ADP [cytoplasm] + H+ [cytoplasm] + Phosphate [cytoplasm] + Taurine [cytoplasm]
   Genes: COBRAProtein1108 [EV45_RS16990] and COBRAProtein1109 [EV45_RS17150] and COBRAProtein1110 [EV45_RS17175]

93. L-threonine efflux transport via proton antiport
   H+ [extracellular] + L-Threonine [cytoplasm] -> H+ [cytoplasm] + L-Threonine [extracellular]
   Genes: COBRAProtein1074 [EV45_RS06305]

94. trehalose transport via ABC system
   ATP [cytoplasm] + H2O [cytoplasm] + Trehalose [extracellular] -> ADP [cytoplasm] + H+ [cytoplasm] + Phosphate [cytoplasm] + Trehalose [cytoplasm]
   Genes: (COBRAProtein961 [EV45_RS09065] and COBRAProtein1116 [EV45_RS26420] and COBRAProtein955 [EV45_RS15305]) or (COBRAProtein1118 [EV45_RS11810] and COBRAProtein1119 [EV45_RS11815] and COBRAProtein1117 [EV45_RS11805])

95. L-tryptophan reversible transport via proton symport
   H+ [extracellular] + L-Tryptophan [extracellular] <-> H+ [cytoplasm] + L-Tryptophan [cytoplasm]
   Genes: COBRAProtein963 [EV45_RS15875]

96. L-tyrosine reversible transport via proton symport
   H+ [extracellular] + L-Tyrosine [extracellular] <-> H+ [cytoplasm] + L-Tyrosine [cytoplasm]
   Genes: COBRAProtein963 [EV45_RS15875]

97. L-valine transport via ABC system
   ATP [cytoplasm] + H2O [cytoplasm] + L-Valine [extracellular] -> ADP [cytoplasm] + H+ [cytoplasm] + Phosphate [cytoplasm] + L-Valine [cytoplasm]
   Genes: (COBRAProtein981 [EV45_RS14105] and COBRAProtein982 [EV45_RS14110] and COBRAProtein979 [EV45_RS14095] and COBRAProtein980 [EV45_RS14100] and COBRAProtein978 [EV45_RS14090]) or (COBRAProtein988 [EV45_RS13810] and COBRAProtein989 [EV45_RS13815] and COBRAProtein984 [EV45_RS22215] and COBRAProtein985 [EV45_RS13805] and COBRAProtein983 [EV45_RS13795]) or (COBRAProtein988 [EV45_RS13810] and COBRAProtein989 [EV45_RS13815] and COBRAProtein990 [EV45_RS16895] and COBRAProtein991 [EV45_RS16900] and COBRAProtein992 [EV45_RS22220])

98. Vanillate/proton symport transport
   H+ [extracellular] + Vanillate [extracellular] <-> H+ [cytoplasm] + Vanillate [cytoplasm]

99. xanthine transport in via proton symport
   H+ [extracellular] + Xanthine [extracellular] -> H+ [cytoplasm] + Xanthine [cytoplasm]
   Genes: COBRAProtein976 [EV45_RS25120] or COBRAProtein976 [EV45_RS25120]

100. D-xylose transport via ABC system
   ATP [cytoplasm] + H2O [cytoplasm] + D-Xylose [extracellular] -> ADP [cytoplasm] + H+ [cytoplasm] + Phosphate [cytoplasm] + D-Xylose [cytoplasm]
   Genes: COBRAProtein1122 [EV45_RS25535] and COBRAProtein1123 [EV45_RS25530] and COBRAProtein1121 [EV45_RS33990]

101. N-acetylcysteine transport
   N-Acetyl-L-Cysteine [cytoplasm] <-> N-Acetyl-L-Cysteine [extracellular]

102. ppGE2270 transport
   Precursor Peptide GE2270 [cytoplasm] -> Precursor Peptide GE2270 [extracellular] Closed in the default model.

103. lpGE2270 transport
   Leader Peptide GE2270 [cytoplasm] -> Leader Peptide GE2270 [extracellular] Closed in the default model.

104. GE2270A transport
   GE2270A [cytoplasm] -> GE2270A [extracellular]

105. replacement of Teichoic acids in cell wall with Teichuronic acid
   Teichuronic acid GlcA GalNac 25 repeating units [cytoplasm] + Teichoic acids (25 repeating units) present in the biomass [extracellular] -> 25 Phosphate [cytoplasm]
   Genes: COBRAProtein537 [EV45_RS30455] or COBRAProtein533 [EV45_RS19780] or COBRAProtein344 [EV45_RS14425] or COBRAProtein343 [EV45_RS22905] or EV45_RS14855 or EV45_RS34915

106. cobalt transport in via permease (no H+)
   Co2+ [extracellular] -> Co2+ [cytoplasm]
   Genes: COBRAProtein621 [EV45_RS01220] or COBRAProtein622 [EV45_RS01360]

107. cobalt (Co+2) transport out via proton antiport
   Co2+ [cytoplasm] + H+ [extracellular] -> Co2+ [extracellular] + H+ [cytoplasm]
   Genes: COBRAProtein617 [EV45_RS05615] or COBRAProtein616 [EV45_RS23060] or COBRAProtein617 [EV45_RS05615] or COBRAProtein618 [EV45_RS24855]

108. iron (II) transport in via proton symport
   Fe2+ [extracellular] + H+ [extracellular] -> Fe2+ [cytoplasm] + H+ [cytoplasm]
   Genes: COBRAProtein637 [SCO4993_ESSENTIAL]

109. iron (Fe+2) transport out via proton antiport
   Fe2+ [cytoplasm] + H+ [extracellular] -> Fe2+ [extracellular] + H+ [cytoplasm]
   Genes: COBRAProtein617 [EV45_RS05615] or COBRAProtein616 [EV45_RS23060] or COBRAProtein617 [EV45_RS05615] or COBRAProtein618 [EV45_RS24855]

110. manganese (Mn+2) transport out via proton antiport
   H+ [extracellular] + Mn2+ [cytoplasm] -> H+ [cytoplasm] + Mn2+ [extracellular]
   Genes: COBRAProtein617 [EV45_RS05615] or COBRAProtein616 [EV45_RS23060] or COBRAProtein617 [EV45_RS05615] or COBRAProtein618 [EV45_RS24855]

111. manganese (Mn+2) transport in via proton symport
   H+ [extracellular] + Mn2+ [extracellular] -> H+ [cytoplasm] + Mn2+ [cytoplasm]
   Genes: COBRAProtein637 [SCO4993_ESSENTIAL]

112. nickel (+2) transport in via permease (no H+)
   nickel [extracellular] -> nickel [cytoplasm]
   Genes: COBRAProtein621 [EV45_RS01220] or COBRAProtein622 [EV45_RS01360]

113. nickle (Ni+2) transport out via proton antiport
   H+ [extracellular] + nickel [cytoplasm] -> H+ [cytoplasm] + nickel [extracellular]
   Genes: COBRAProtein617 [EV45_RS05615] or COBRAProtein616 [EV45_RS23060] or COBRAProtein617 [EV45_RS05615] or COBRAProtein618 [EV45_RS24855]

114. nickel transport via ABC system (uptake)
   ATP [cytoplasm] + H2O [cytoplasm] + nickel [extracellular] -> ADP [cytoplasm] + H+ [cytoplasm] + nickel [cytoplasm] + Phosphate [cytoplasm]
   Genes: (COBRAProtein658 [EV45_RS35545] and COBRAProtein656 [EV45_RS35555] and COBRAProtein657 [EV45_RS35550] and COBRAProtein655 [EV45_RS35560]) or COBRAProtein646 [EV45_RS16150]

115. nitrite transport in via proton symport, reversible
   H+ [extracellular] + Nitrite [extracellular] <-> H+ [cytoplasm] + Nitrite [cytoplasm]
   Genes: COBRAProtein660 [EV45_RS21750] or COBRAProtein659 [EV45_RS15920]

116. nitrate transport in via nitrite antiport
   Nitrite [cytoplasm] + Nitrate [extracellular] -> Nitrite [extracellular] + Nitrate [cytoplasm]
   Genes: COBRAProtein660 [EV45_RS21750] or COBRAProtein659 [EV45_RS15920]

117. zinc (Zn+2) transport out via proton antiport
   H+ [extracellular] + Zinc [cytoplasm] -> H+ [cytoplasm] + Zinc [extracellular]
   Genes: COBRAProtein617 [EV45_RS05615] or COBRAProtein616 [EV45_RS23060] or COBRAProtein617 [EV45_RS05615] or COBRAProtein618 [EV45_RS24855]

118. zinc (Zn+2) transport via ABC system, EC 3.6.3.5
   ATP [cytoplasm] + H2O [cytoplasm] + Zinc [extracellular] -> ADP [cytoplasm] + H+ [cytoplasm] + Phosphate [cytoplasm] + Zinc [cytoplasm]
   Genes: (COBRAProtein674 [EV45_RS11680] and COBRAProtein677 [EV45_RS09865] and COBRAProtein672 [EV45_RS09875]) or (COBRAProtein676 [EV45_RS09870] and COBRAProtein677 [EV45_RS09865] and COBRAProtein672 [EV45_RS09875])

119. cytochrome bc1 oxidoreductase complex (reductase, menaquinol: 2 protons)_ Complex III
   2 Ferricytochrome c [cytoplasm] + 2 H+ [cytoplasm] + Menaquinol 9 [cytoplasm] -> 2 Ferrocytochrome c [cytoplasm] + 4 H+ [extracellular] + Menaquinone 9 [cytoplasm]
   Genes: COBRAProtein809 [EV45_RS12510] and COBRAProtein808 [EV45_RS12505] and (COBRAProtein807 [EV45_RS12500] or COBRAProtein807 [EV45_RS12500] or COBRAProtein807 [EV45_RS12500])

120. cytochrome aa3 oxidase (menaquinol: 2 protons)_ Complex IV
   2 Ferrocytochrome c [cytoplasm] + 4 H+ [cytoplasm] + 0.5 O2 [cytoplasm] -> 2 Ferricytochrome c [cytoplasm] + H2O [cytoplasm] + 2 H+ [extracellular]
   Genes: COBRAProtein423 [EV45_RS22285] and COBRAProtein815 [EV45_RS12480] and (COBRAProtein816 [EV45_RS16655] or COBRAProtein814 [EV45_RS12485]) and COBRAProtein812 [EV45_RS12515] and COBRAProtein422 [EV45_RS22270] and COBRAProtein813 [EV45_RS12490]

121. NADH dehydrogenase (menaquinone-9; 3 protons), EC 1.6.5.3
   4 H+ [cytoplasm] + Menaquinone 9 [cytoplasm] + NADH [cytoplasm] -> 3 H+ [extracellular] + Menaquinol 9 [cytoplasm] + NAD+ [cytoplasm]
   Genes: (COBRAProtein839 [EV45_RS02050] or COBRAProtein853 [EV45_RS02450]) and (COBRAProtein840 [EV45_RS02055] or COBRAProtein854 [EV45_RS02455]) and COBRAProtein841 [EV45_RS02060] and (COBRAProtein838 [EV45_RS36355] or COBRAProtein842 [EV45_RS02065]) and COBRAProtein843 [EV45_RS02070] and (COBRAProtein862 [EV45_RS02075] or COBRAProtein862 [EV45_RS02075]) and COBRAProtein845 [EV45_RS02080] and (COBRAProtein846 [EV45_RS02085] or COBRAProtein855 [EV45_RS02465]) and (COBRAProtein847 [EV45_RS02090] or COBRAProtein847 [EV45_RS02090]) and (COBRAProtein848 [EV45_RS02095] or COBRAProtein857 [EV45_RS02480]) and (COBRAProtein849 [EV45_RS02100] or COBRAProtein858 [EV45_RS02485]) and (COBRAProtein850 [EV45_RS02105] or COBRAProtein863 [EV45_RS02490] or COBRAProtein863 [EV45_RS02490]) and (COBRAProtein851 [EV45_RS02110] or COBRAProtein860 [EV45_RS02495]) and (COBRAProtein852 [EV45_RS02115] or COBRAProtein861 [EV45_RS02500] or COBRAProtein851 [EV45_RS02110])

122. cytochrome oxidase bd I (menaquinol-9: 2 protons)
   2 H+ [cytoplasm] + Menaquinol 9 [cytoplasm] + 0.5 O2 [extracellular] -> H2O [extracellular] + Menaquinone 9 [cytoplasm]
   Genes: COBRAProtein817 [EV45_RS25070] and COBRAProtein818 [EV45_RS25075]

123. cytochrome o oxidase (menaquinol-9: 2 protons)
   4 H+ [cytoplasm] + Menaquinol 9 [cytoplasm] + 0.5 O2 [cytoplasm] -> H2O [cytoplasm] + 2 H+ [extracellular] + Menaquinone 9 [cytoplasm]
   Genes: COBRAProtein816 [EV45_RS16655] and COBRAProtein813 [EV45_RS12490] and COBRAProtein807 [EV45_RS12500] and COBRAProtein423 [EV45_RS22285] and COBRAProtein807 [EV45_RS12500]

124. L-cysteine uptake via ABC system, EC 3.6.3.21
   ATP [cytoplasm] + L-Cysteine [extracellular] + H2O [cytoplasm] -> ADP [cytoplasm] + L-Cysteine [cytoplasm] + H+ [cytoplasm] + Phosphate [cytoplasm]
   Genes: COBRAProtein1058 [EV45_RS15085]

125. L-cysteine export via ABC system
   ATP [cytoplasm] + L-Cysteine [cytoplasm] + H2O [cytoplasm] -> ADP [cytoplasm] + L-Cysteine [extracellular] + H+ [cytoplasm] + Phosphate [cytoplasm]
   Genes: COBRAProtein1058 [EV45_RS15085]

126. L-cysteine export via facilitated transport
   L-Cysteine [cytoplasm] -> L-Cysteine [extracellular]
   Genes: COBRAProtein969 [EV45_RS01175]

Subsystem: Transport